One subsystem of MethanosarcinaBarkeri.mdl (vicru93/Community-scale-metabolic-modelling-in-AD), a genome-scale metabolic model of an organism or community that the file does not name: 7 reactions and 13 genes.
The model file names no subsystems; reactions are grouped by the subsystem or pathway that their identifiers have in BiGG, VMH, KEGG or MetaCyc, so a group may be only a fragment of its pathway.

1. ATP:4-amino-5-hydroxymethyl-2-methylpyrimidine 5-phosphotransferase, EC 2.7.1.49
   ATP + Toxopyrimidine → ADP + H+ + 4-Amino-5-phosphomethyl-2-methylpyrimidine  (cytosol)
   Genes: MethanosarcinaBarkeri.CDS.3196
   Rhea 23099, 23097; KEGG R03471; MetaNetX MNXR100664

2. ATP:4-amino-2-methyl-5-phosphomethylpyrimidine phosphotransferase, EC 2.7.4.7
   ATP + H+ + 4-Amino-5-phosphomethyl-2-methylpyrimidine → ADP + 4-Amino-2-methyl-5-diphosphomethylpyrimidine  (cytosol)
   Genes: MethanosarcinaBarkeri.CDS.3196
   Rhea 19896, 19894; KEGG R04509; MetaNetX MNXR103045

3. 2-methyl-4-amino-5-hydroxymethylpyrimidine-diphosphate:4-methyl-5-(2-phosphoethyl)-thiazole 2-methyl-4-aminopyridine-5-methenyltransferase, EC 2.5.1.3
   4-Methyl-5--2-phosphoethyl-thiazole + 4-Amino-2-methyl-5-diphosphomethylpyrimidine → PPi + Thiamine phosphate  (cytosol)
   Genes: MethanosarcinaBarkeri.CDS.4442 and MethanosarcinaBarkeri.CDS.4442_mRNA
   Rhea 22331, 22329; KEGG R03223; MetaNetX MNXR104908

4. ATP:thiamin-phosphate phosphotransferase, EC 2.7.4.16
   ATP + H+ + Thiamine phosphate → ADP + TPP  (cytosol)
   Genes: MethanosarcinaBarkeri.CDS.1860_mRNA and MethanosarcinaBarkeri.CDS.1860
   Rhea 15916, 15914; KEGG R00617; MetaNetX MNXR104907

5. thiamine-phosphate diphosphorylase, EC 2.5.1.3
   2 H+ + 4-Amino-2-methyl-5-diphosphomethylpyrimidine + 2-(2-Carboxy-4-methylthiazol-5-yl)ethyl phosphate → CO2 + PPi + Thiamine phosphate  (cytosol)
   Genes: MethanosarcinaBarkeri.CDS.3196 or (MethanosarcinaBarkeri.CDS.4442 and MethanosarcinaBarkeri.CDS.4442_mRNA)
   Rhea 47849, 47851; KEGG R10712; MetaNetX MNXR114031

6. ATP:4-methyl-5-(2-hydroxyethyl)-thiazole 2-phosphotransferase, EC 2.7.1.50
   ATP + 4-Methyl-5--2-hydroxyethyl-thiazole → ADP + H+ + 4-Methyl-5--2-phosphoethyl-thiazole  (cytosol)
   Genes: MethanosarcinaBarkeri.CDS.4441_mRNA and MethanosarcinaBarkeri.CDS.4441
   Rhea 24213, 24215; KEGG R04448; MetaNetX MNXR100611

7. thiC (gene name), EC 4.1.99.17
   S-Adenosyl-L-methionine + AIR → Formate + L-Methionine + H+ + CO + 4-Amino-5-phosphomethyl-2-methylpyrimidine + 5'-Deoxyadenosine  (cytosol)
   Genes: MethanosarcinaBarkeri.CDS.3995 and MethanosarcinaBarkeri.CDS.2663_mRNA and MethanosarcinaBarkeri.CDS.3995_mRNA and MethanosarcinaBarkeri.CDS.2663 and MethanosarcinaBarkeri.CDS.730 and MethanosarcinaBarkeri.CDS.730_mRNA
   KEGG R03472

Subsystem: Thiamine metabolism